Valine, leucine, and isoleucine metabolism in Streptococcus agalactiae NEM316
Subsystem of AGORA2 Streptococcus agalactiae NEM316, a genome-scale metabolic model of Streptococcus agalactiae NEM316, version 2.01. It holds 11 reactions and 5 genes.

- H+ + 2 Pyruvate -> (S)-2-Acetolactate + CO2 in the cytosol. acetolactate synthase (EC 2.2.1.6), encoded by WP_000140346.1. MetaNetX MNXR68259.
- H+ + Pyruvate + Thiamine diphosphate -> CO2 + Hydroxy ethyl Thiamin diphosphate in the cytosol. pyruvatethiamin diphosphate acetaldehydetransferase (EC 2.2.1.6), encoded by GBS_RS06695 or WP_000140346.1. MetaNetX MNXR73600.
- 3-hydroxy-2-methylpropanoate + NAD+ -> 2-methyl-3-oxopropanoate + H+ + NADH in the cytosol. 3 hydroxyisobutyrate dehydrogenase (EC 1.1.1.31), encoded by GBS_RS08980. MetaNetX MNXR2960.
- 2-Oxoglutarate + L-isoleucine <-> 3-methyl-2-oxopentanoate + L-glutamate in the cytosol. Isoleucine Transaminase (EC 2.6.1.42), encoded by 211110.3.1257_18.peg. Rhea 24804; KEGG R02199; MetaNetX MNXR96228.
- 3-methyl-2-oxopentanoate + CoA + NAD+ -> 2-methylbutanoyl-CoA(4-) + CO2 + NADH in the cytosol. 2-oxoisovalerate dehydrogenase (acylating; 3-methyl-2-oxopentanoate) (EC 1.2.1.25), no gene assigned. MetaNetX MNXR79602.
- 2-Oxoglutarate + L-leucine <-> 4-methyl-2-oxopentanoate + L-glutamate in the cytosol. Leucine Transaminase (EC 2.6.1.42, 2.6.1.6, 2.6.1.67), encoded by 211110.3.1257_18.peg. Rhea 18324; KEGG R01090; MetaNetX MNXR96229.
- 4-methyl-2-oxopentanoate + CoA + NAD+ <-> CO2 + Isovaleryl-CoA + NADH in the cytosol. 2-oxoisovalerate dehydrogenase (acylating; 4-methyl-2-oxopentaoate) (EC 1.2.1.25), no gene assigned. MetaNetX MNXR3955.
- 2-Oxoglutarate + L-valine <-> 3-methyl-2-oxobutanoate + L-glutamate in the cytosol. Valine Transaminase (EC 2.6.1.42, 2.6.1.6), encoded by 211110.3.1257_18.peg. KEGG R01214; MetaNetX MNXR96230.
- (S)-2-Aceto-2-hydroxybutanoate + H+ + NADPH <-> (R)-2,3-Dihydroxy-3-methylpentanoate + NADP+ in the cytosol. ketol-acid reductoisomerase (2-Acetolactate) (EC 1.1.1.86), no gene assigned.
- (R)-2,3-Dihydroxy-3-methylpentanoate -> 3-methyl-2-oxopentanoate + H2O in the cytosol. Dihydroxy-acid dehydratase (2,3-dihydroxy-3-methylpentanoate) (EC 4.2.1.9), no gene assigned. MetaNetX MNXR79704.
- L-erythro-3-Methylmalyl-CoA <-> H2O + H+ + Mesaconyl-CoA in the cytosol. (2R,3S)-2-methylmalyl-CoA hydro-lyase (2-methylfumaryl-CoA-forming), encoded by WP_000667365.1.

Genes: WP_000140346.1, GBS_RS06695, GBS_RS08980, 211110.3.1257_18.peg, WP_000667365.1